iDT1294Photo (wasd-2025/PNSB): Transport: Thylakoid Membrane
Organism: an organism or community that the file does not name
3 reactions.
The model file names no subsystems; reactions are grouped by the subsystem or pathway that their identifiers have in BiGG, VMH, KEGG or MetaCyc, so a group may be only a fragment of its pathway.

- H2O (h2o_u_u) <=> H2O (h2o_c_u) in the unknown. H2O transport via diffusion (tilacoid), no gene assigned.
- Plastoquinol (pqh2_c_u) => Plastoquinol (pqh2_um_p_u) in the unknown. Plastoquinine insertion into the thylakoid membrane, no gene assigned.
- O2 (o2_u_u) <=> O2 (o2_c_u) in the unknown. O2 transport (diffusion), lumen, no gene assigned.